Path2Models BMID000000141887: Arginine and proline metabolism
Organism: Frankia alni (strain ACN14a)
47 reactions and 111 genes.
The model assigns no subsystems; reactions are grouped by the KEGG pathway of their KEGG reaction, so a group may be only a fragment of its pathway. Arrows are two-way because the pipeline did not curate directions.

1. 2-(Nomega-L-arginino)succinate arginine-lyase (fumarate-forming), EC 4.3.2.1
   L-argininium(1+) + fumarate(2-) <=> (N(omega)-L-arginino)succinate(1-)  (intracellular)
   Genes: FRAAL5201 or MetaCyc_GJ82_5119_MONOMER

2. L-Citrulline:L-aspartate ligase (AMP-forming), EC 6.3.4.5
   H(+) + diphosphate(3-) + AMP + (N(omega)-L-arginino)succinate(1-) <=> L-citrulline zwitterion + ATP + L-aspartate(1-)  (intracellular)
   Genes: FRAAL5202 or MetaCyc_GJ82_5120_MONOMER

3. Carbamoyl-phosphate:L-ornithine carbamoyltransferase, EC 2.1.3.3
   H(+) + L-citrulline zwitterion + phosphate <=> L-ornithinium(1+) + carbamoyl phosphate(2-)  (intracellular)
   Genes: FRAAL5204 or MetaCyc_GJ82_5122_MONOMER

4. N2-Acetyl-L-ornithine:L-glutamate N-acetyltransferase, EC 2.3.1.35
   L-ornithinium(1+) + N-acetyl-L-glutamate(2-) <=> N(2)-acetyl-L-ornithine zwitterion + L-glutamate  (intracellular)
   Genes: FRAAL5207 or MetaCyc_GJ82_5125_MONOMER

5. N2-Acetyl-L-ornithine:2-oxoglutarate aminotransferase, EC 2.6.1.11
   2-oxoglutarate + N(2)-acetyl-L-ornithine zwitterion <=> 2-acetamido-5-oxopentanoate + L-glutamate  (intracellular)
   Genes: FRAAL5205 or MetaCyc_GJ82_5123_MONOMER

6. N-acetyl-L-glutamate-5-semialdehyde:NADP+ 5-oxidoreductase (phosphrylating), EC 1.2.1.38
   H(+) + N-acetyl-L-gamma-glutamyl phosphate(3-) + NADPH <=> 2-acetamido-5-oxopentanoate + NADP(+) + phosphate  (intracellular)
   Genes: FRAAL5208 or MetaCyc_GJ82_5126_MONOMER

7. L-Glutamate:NADP+ oxidoreductase (deaminating), EC 1.4.1.13, 1.4.1.2, 1.4.1.3, 1.4.1.4
   H2O + NADP(+) + L-glutamate <=> H(+) + NH4(+) + 2-oxoglutarate + NADPH  (intracellular)
   Genes: FRAAL6693 or FRAAL0156 or FRAAL4964 or FRAAL4965 or MetaCyc_GJ82_6589_MONOMER or MetaCyc_GJ82_1854_MONOMER or MetaCyc_GJ82_1855_MONOMER or MetaCyc_GJ82_2333_MONOMER or MetaCyc_GJ82_4894_MONOMER or MetaCyc_GJ82_4895_MONOMER

8. L-glutamate:NAD+ oxidoreductase (deaminating), EC 1.4.1.2, 1.4.1.3, 1.4.1.4
   H2O + NAD(+) + L-glutamate <=> H(+) + NADH(2-) + NH4(+) + 2-oxoglutarate  (intracellular)
   Genes: FRAAL0156 or FRAAL6693 or FRAAL4964 or FRAAL4965 or MetaCyc_GJ82_151_MONOMER

9. putrescine:2-oxoglutarate aminotransferase, EC 2.6.1.29, 2.6.1.82
   putrescine + 2-oxoglutarate <=> 4-ammoniobutanal + L-glutamate  (intracellular)

10. 4-Aminobutyraldehyde:NAD+ oxidoreductase, EC 1.2.1.3
   H2O + 4-ammoniobutanal + NADP(+) <=> 2 H(+) + 4-aminobutanoate + NADPH  (intracellular)
   Genes: FRAAL0200 or FRAAL0315 or FRAAL1665 or FRAAL2632 or FRAAL2896 or FRAAL3121 or FRAAL3375 or FRAAL3552 or FRAAL4413 or FRAAL4757 or FRAAL6082

11. 4-aminobutanal:NAD+ 1-oxidoreductase, EC 1.2.1.-, 1.2.1.19, 1.2.1.3
   H2O + 4-ammoniobutanal + NAD(+) <=> 2 H(+) + NADH(2-) + 4-aminobutanoate  (intracellular)
   Genes: FRAAL0200 or FRAAL0315 or FRAAL1665 or FRAAL2632 or FRAAL2896 or FRAAL3121 or FRAAL3375 or FRAAL3552 or FRAAL4413 or FRAAL4757 or FRAAL6082 or MetaCyc_GJ82_5918_MONOMER

12. 4-Guanidinobutanoate amidinohydrolase, EC 3.5.3.7
   urea + 4-aminobutanoate <=> 4-guanidinobutanoic acid zwitterion + H2O  (intracellular)

13. 4-Guanidinobutanamide amidohydrolase, EC 3.5.1.4
   H2O + 4-guanidiniumylbutanamide(1+) <=> 4-guanidinobutanoic acid zwitterion + NH4(+)  (intracellular)
   Genes: FRAAL0331 or FRAAL0363 or FRAAL3665 or MetaCyc_GJ82_5910_MONOMER or MetaCyc_GJ82_6070_MONOMER or MetaCyc_GJ82_325_MONOMER or MetaCyc_GJ82_358_MONOMER or MetaCyc_GJ82_3613_MONOMER or MetaCyc_GJ82_5760_MONOMER

14. Urea amidohydrolase, EC 3.5.1.5
   2 H(+) + urea + H2O <=> CO(2) + 2 NH4(+)  (intracellular)
   Genes: FRAAL1447 or FRAAL1448 or FRAAL1449 or MetaCyc_GJ82_1420_MONOMER or MetaCyc_GJ82_1421_MONOMER or MetaCyc_GJ82_1422_MONOMER

15. N-Carbamoylputrescine amidohydrolase, EC 3.5.1.53
   2 H(+) + N-carbamoylputrescinium(1+) + H2O <=> putrescine + CO(2) + NH4(+)  (intracellular)
   Genes: FRAAL0165 or FRAAL1415

16. urea-1-carboxylate amidohydrolase, EC 3.5.1.54
   3 H(+) + urea-1-carboxylate + H2O <=> 2 CO(2) + 2 NH4(+)  (intracellular)
   Genes: FRAAL6407 or MetaCyc_GJ82_4837_MONOMER

17. ATP:carbamate phosphotransferase, EC 2.7.2.2
   2 H(+) + carbamoyl phosphate(2-) + ADP <=> CO(2) + NH4(+) + ATP  (intracellular)

18. L-Arginine:oxygen 2-oxidoreductase (decarboxylating), EC 1.13.12.1
   dioxygen + L-argininium(1+) <=> CO(2) + H2O + 4-guanidiniumylbutanamide(1+)  (intracellular)

19. L-Glutamate:ammonia ligase (ADP-forming), EC 6.3.1.2
   H(+) + L-glutamine zwitterion + ADP + phosphate <=> NH4(+) + ATP + L-glutamate  (intracellular)
   Genes: FRAAL0678 or FRAAL1887 or FRAAL5161 or FRAAL5163 or FRAAL5165 or FRAAL6426 or MetaCyc_GJ82_671_MONOMER or MetaCyc_GJ82_1852_MONOMER or MetaCyc_GJ82_5085_MONOMER or MetaCyc_GJ82_5087_MONOMER or MetaCyc_GJ82_5089_MONOMER or MetaCyc_GJ82_6321_MONOMER

20. (S)-1-pyrroline-5-carboxylate:NAD+ oxidoreductase, EC 1.5.1.-, 1.5.1.12
   2 H2O + (S)-1-pyrroline-5-carboxylate + NAD(+) <=> H(+) + NADH(2-) + L-glutamate  (intracellular)
   Genes: FRAAL4347

21. (S)-1-pyrroline-5-carboxylate:NADP+ oxidoreductase, EC 1.5.1.12
   2 H2O + (S)-1-pyrroline-5-carboxylate + NADP(+) <=> H(+) + NADPH + L-glutamate  (intracellular)
   Genes: FRAAL4347 or MetaCyc_GJ82_4282_MONOMER

22. acetyl-CoA:L-glutamate N-acetyltransferase, EC 2.1.4.1, 2.3.1.1
   H(+) + CoA + N-acetyl-L-glutamate(2-) <=> acetyl-CoA(4-) + L-glutamate  (intracellular)
   Genes: FRAAL5207 or MetaCyc_GJ82_5125_MONOMER

23. L-Glutamate 5-semialdehyde:NAD+ oxidoreductase, EC 1.5.1.12
   H2O + L-glutamic 5-semialdehyde zwitterion + NAD(+) <=> 2 H(+) + NADH(2-) + L-glutamate  (intracellular)
   Genes: FRAAL4347

24. ATP:L-glutamate 5-phosphotransferase, EC 2.7.2.11
   ATP + L-glutamate <=> L-gamma-glutamyl phosphate(2-) + ADP  (intracellular)
   Genes: FRAAL1928 or MetaCyc_GJ82_1893_MONOMER

25. L-glutamate-5-semialdehyde:NADP+ 5-oxidoreductase (phosphorylating), EC 1.2.1.41
   H(+) + L-gamma-glutamyl phosphate(2-) + NADPH <=> L-glutamic 5-semialdehyde zwitterion + NADP(+) + phosphate  (intracellular)
   Genes: FRAAL1931 or MetaCyc_GJ82_1896_MONOMER

26. R03314
   H(+) + H2O + (S)-1-pyrroline-5-carboxylate <=> L-glutamic 5-semialdehyde zwitterion  (intracellular)

27. L-Proline:NADP+ 5-oxidoreductase, EC 1.5.1.2
   2 H(+) + (S)-1-pyrroline-5-carboxylate + NADPH <=> L-proline + NADP(+)  (intracellular)
   Genes: FRAAL0974 or FRAAL4348 or MetaCyc_GJ82_955_MONOMER

28. trans-4-Hydroxy-L-proline:NADP+ 5-oxidoreductase, EC 1.5.1.12, 1.5.1.2
   H(+) + H(+) + NADPH + 1-pyrroline-3-hydroxy-5-carboxylate <=> NADP(+) + trans-4-hydroxy-L-proline zwitterion  (intracellular)
   Genes: FRAAL0974

29. trans-4-Hydroxy-L-proline:NAD+ 5-oxidoreductase, EC 1.5.1.12, 1.5.1.2
   H(+) + H(+) + NADH(2-) + 1-pyrroline-3-hydroxy-5-carboxylate <=> NAD(+) + trans-4-hydroxy-L-proline zwitterion  (intracellular)
   Genes: FRAAL0974

30. trans-4-Hydroxy-L-proline:(acceptor) oxidoreductase, EC 1.5.-.-, 1.5.1.12, 1.5.99.8
   H(+) + FADH2 + 1-pyrroline-3-hydroxy-5-carboxylate <=> trans-4-hydroxy-L-proline zwitterion + FAD  (intracellular)
   Genes: FRAAL0974

31. L-Proline:NAD+ 5-oxidoreductase, EC 1.5.1.2, 1.5.99.8
   H(+) + H(+) + NADH(2-) + (S)-1-pyrroline-5-carboxylate <=> L-proline + NAD(+)  (intracellular)
   Genes: FRAAL0974 or FRAAL4348

32. L-1-Pyrroline-3-hydroxy-5-carboxylate:NAD+ oxidoreductase, EC 1.5.1.-, 1.5.1.12
   2 H2O + NAD(+) + 1-pyrroline-3-hydroxy-5-carboxylate <=> H(+) + NADH(2-) + 4-hydroxy-L-glutamate(1-)  (intracellular)
   Genes: FRAAL4347 or MetaCyc_GJ82_4282_MONOMER

33. L-1-Pyrroline-3-hydroxy-5-carboxylate:NADP+ oxidoreductase, EC 1.5.1.12
   2 H2O + NADP(+) + 1-pyrroline-3-hydroxy-5-carboxylate <=> H(+) + 4-hydroxy-L-glutamate(1-) + NADPH  (intracellular)
   Genes: FRAAL4347

34. L-erythro-4-Hydroxyglutamate:NAD+ oxidoreductase, EC 1.5.1.12, 1.5.99.8
   H2O + L-4-hydroxyglutamate semialdehyde + NAD(+) <=> 2 H(+) + NADH(2-) + 4-hydroxy-L-glutamate(1-)  (intracellular)
   Genes: FRAAL4347 or FRAAL4348

35. N4-Acetylaminobutanal:NAD+ oxidoreductase, EC 1.2.1.3
   2 H(+) + NADH(2-) + 4-acetamidobutanoate <=> 4-acetamidobutanal + H2O + NAD(+)  (intracellular)
   Genes: FRAAL0200 or FRAAL0315 or FRAAL1665 or FRAAL2632 or FRAAL2896 or FRAAL3121 or FRAAL3375 or FRAAL3552 or FRAAL4413 or FRAAL4757 or FRAAL6082 or MetaCyc_GJ82_1363_MONOMER or MetaCyc_GJ82_1716_MONOMER or MetaCyc_GJ82_3364_MONOMER or MetaCyc_GJ82_4054_MONOMER or MetaCyc_GJ82_4135_MONOMER or MetaCyc_GJ82_4217_MONOMER or MetaCyc_GJ82_5191_MONOMER or MetaCyc_GJ82_195_MONOMER or MetaCyc_GJ82_309_MONOMER or MetaCyc_GJ82_1636_MONOMER or MetaCyc_GJ82_2591_MONOMER or MetaCyc_GJ82_2852_MONOMER or MetaCyc_GJ82_3076_MONOMER or MetaCyc_GJ82_3328_MONOMER or MetaCyc_GJ82_3502_MONOMER or MetaCyc_GJ82_4349_MONOMER or MetaCyc_GJ82_4688_MONOMER or MetaCyc_GJ82_5979_MONOMER

36. N-succinyl-L-glutamate 5-semialdehyde:NAD+ oxidoreductase, EC 1.2.1.71
   2 H(+) + NADH(2-) + N-(3-carboxylatopropanoyl)-L-glutamate(3-) <=> N-succinyl-L-glutamic 5-semialdehyde(2-) + H2O + NAD(+)  (intracellular)
   Genes: MetaCyc_GJ82_1363_MONOMER or MetaCyc_GJ82_1716_MONOMER or MetaCyc_GJ82_3364_MONOMER or MetaCyc_GJ82_4054_MONOMER or MetaCyc_GJ82_4135_MONOMER or MetaCyc_GJ82_4217_MONOMER or MetaCyc_GJ82_5191_MONOMER

37. L-proline:(acceptor) oxidoreductase, EC 1.5.99.8
   H(+) + AH2 + (S)-1-pyrroline-5-carboxylate <=> L-proline + an oxidized electron acceptor  (intracellular)
   Genes: FRAAL4348 or FRAAL0974 or MetaCyc_GJ82_4283_MONOMER

38. R00135, EC 3.4.11.5
   H2O + a peptide <=> L-proline + a peptide  (intracellular)
   Genes: FRAAL0535

39. L-Glutamine amidohydrolase, EC 1.4.1.13, 1.4.7.1, 3.5.1.2, 3.5.1.38, 4.3.3.6, 6.3.5.4, 6.3.5.5
   H2O + L-glutamine zwitterion <=> NH4(+) + L-glutamate  (intracellular)
   Genes: FRAAL0678 or FRAAL1887 or FRAAL5161 or FRAAL5163 or FRAAL5165 or FRAAL6426 or MetaCyc_GJ82_1854_MONOMER or MetaCyc_GJ82_2103_MONOMER or MetaCyc_GJ82_1855_MONOMER or MetaCyc_GJ82_2333_MONOMER or MetaCyc_GJ82_4423_MONOMER or MetaCyc_GJ82_4615_MONOMER or MetaCyc_GJ82_4616_MONOMER or MetaCyc_GJ82_4894_MONOMER or MetaCyc_GJ82_4895_MONOMER or MetaCyc_GJ82_5153_MONOMER or MetaCyc_GJ82_5154_MONOMER or MetaCyc_GJ82_5552_MONOMER

40. Agmatine iminohydrolase, EC 3.5.3.12
   H2O + agmatinium(2+) <=> N-carbamoylputrescinium(1+) + NH4(+)  (intracellular)
   Genes: FRAAL0164

41. Creatinine iminohydrolase, EC 3.5.4.1, 3.5.4.21
   H(+) + creatinine + H2O <=> NH4(+) + N-methylhydantoin  (intracellular)
   Genes: FRAAL4250

42. Putrescine:oxygen oxidoreductase (deaminating), EC 1.4.3.10, 1.4.3.22, 1.4.3.6
   NH4(+) + hydrogen peroxide + 4-ammoniobutanal <=> putrescine + H2O + dioxygen  (intracellular)

43. N2-Acetyl-L-ornithine amidohydrolase, EC 3.5.1.14, 3.5.1.16
   H2O + N(2)-acetyl-L-ornithine zwitterion <=> L-ornithinium(1+) + acetate  (intracellular)
   Genes: FRAAL5207

44. ATP:N-acetyl-L-glutamate 5-phosphotransferase, EC 2.7.2.8
   ATP + N-acetyl-L-glutamate(2-) <=> N-acetyl-L-gamma-glutamyl phosphate(3-) + ADP  (intracellular)
   Genes: FRAAL5206 or MetaCyc_GJ82_5124_MONOMER

45. Creatinine amidohydrolase, EC 3.5.2.10
   creatinine + H2O <=> creatine zwitterion  (intracellular)
   Genes: FRAAL4257 or MetaCyc_GJ82_4195_MONOMER or MetaCyc_GJ82_5775_MONOMER

46. S-Adenosyl-L-methionine:guanidinoacetate N-methyltransferase, EC 2.1.1.2
   H(+) + S-adenosyl-L-homocysteine + creatine zwitterion <=> S-adenosyl-L-methionine + guanidinoacetic acid zwitterion  (intracellular)
   Genes: FRAAL4941 or MetaCyc_GJ82_4871_MONOMER

47. Creatine amidinohydrolase, EC 3.5.3.3
   H2O + creatine zwitterion <=> urea + sarcosine  (intracellular)